Pathway: Sulfur relay system - Microcystis sp. BLCC-F210
KEGG pathway mibl04122
Organism: Microcystis sp. BLCC-F210 (Prokaryotes > Bacteria > Cyanobacteriota > Microcystis)
Derived from the reference map by orthology, which does not show that the pathway is active here.
Only part of this genome's gene assignments is listed here.
Class: Genetic Information Processing > Folding, sorting and degradation

Genes:
* mnmA (ACE3JL_11665): tRNA-uridine 2-sulfurtransferase [K00566; EC 2.8.1.13]
* thiS (ACE3JL_21985): sulfur carrier protein [K03154]
* moaC (ACE3JL_02960): cyclic pyranopterin monophosphate synthase [K03637; EC 4.6.1.17]
* ACE3JL_23725: molybdenum cofactor biosynthesis protein B [K03638; EC 2.7.7.75]
* moaA (ACE3JL_15140): GTP 3',8-cyclase [K03639; EC 4.1.99.22]
* moeB (ACE3JL_19160): sulfur-carrier protein adenylyltransferase/sulfurtransferase [K21147; EC 2.7.7.80, 2.7.7.-, 2.8.1.11, 2.8.1.-]
